Taurine and hypotaurine metabolism in Bacillus cereus (strain AH187)
Subsystem of Path2Models BMID000000141172, a genome-scale metabolic model of Bacillus cereus (strain AH187). It holds 4 reactions and 12 genes.
The model assigns no subsystems; reactions are grouped by the KEGG pathway of their KEGG reaction, so a group may be only a fragment of its pathway. Arrows are two-way because the pipeline did not curate directions.

- H2O + L-alanine zwitterion + NAD(+) <-> H(+) + NADH(2-) + NH4(+) + pyruvate in the intracellular. L-Alanine:NAD+ oxidoreductase (deaminating) (EC 1.4.1.1), encoded by BCAH187_A0720 or BCAH187_A4752 or MetaCyc_GHXM_693_MONOMER or MetaCyc_GHXM_4682_MONOMER. KEGG R00396.
- H2O + NAD(+) + L-glutamate <-> H(+) + NADH(2-) + NH4(+) + 2-oxoglutarate in the intracellular. L-glutamate:NAD+ oxidoreductase (deaminating) (EC 1.4.1.2, 1.4.1.3, 1.4.1.4), encoded by BCAH187_A1652 or BCAH187_A0586 or BCAH187_A1712 or MetaCyc_GHXM_1610_MONOMER. KEGG R00243.
- CoA + acetyl phosphate(2-) <-> acetyl-CoA(4-) + phosphate in the intracellular. acetyl-CoA:phosphate acetyltransferase (EC 2.3.1.8), encoded by BCAH187_A5566 or MetaCyc_GHXM_5490_MONOMER. KEGG R00230.
- acetyl phosphate(2-) + ADP <-> acetate + ATP in the intracellular. ATP:acetate phosphotransferase (EC 2.7.2.1, 2.7.2.15), encoded by BCAH187_A4772 or MetaCyc_GHXM_4702_MONOMER. KEGG R00315.